SGB_006 (petemeng/metagenomics-best-practices): glucosylglycerol biosynthesis
Organism: an organism or community that the file does not name
8 reactions and 5 genes.

reaction | equation | compartment | EC | gene rule | PMID
sn-Glycerol-3-phosphate:NAD+ 2-oxidoreductase | H+ + NADH + Glycerone-phosphate => NAD + Glycerol-3-phosphate | cytosol | 1.1.1.94 | SGB_006__k141_2477_5 | -
sn-Glycerol-3-phosphate:NADP+ 2-oxidoreductase | H+ + NADPH + Glycerone-phosphate => NADP + Glycerol-3-phosphate | cytosol | 1.1.1.94 | SGB_006__k141_2477_5 | -
ATP:alpha-D-glucose-1-phosphate adenylyltransferase | ATP + Glucose-1-phosphate <=> PPi + ADPglucose | cytosol | 2.7.7.27 | SGB_006__k141_48936_3 | -
alpha-D-Glucose 1-phosphate 1,6-phosphomutase | Glucose-1-phosphate <=> D-glucose-6-phosphate | cytosol | 5.4.2.2 | SGB_006__k141_12393_5 or SGB_006__k141_52449_5 | -
D-Ribose 1,5-phosphomutase | Ribose 1-phosphate <=> ribose-5-phosphate | cytosol | 5.4.2.7 | SGB_006__k141_12393_5 or SGB_006__k141_27611_5 or SGB_006__k141_52449_5 | -
alpha-D-Hexose 1-phosphate 1,6-phosphomutase | alpha-D-Hexose 1-phosphate <=> alpha-D-Hexose 6-phosphate | cytosol | 5.4.2.2 | SGB_006__k141_12393_5 or SGB_006__k141_52449_5 | -
alpha-D-glucose 1,6-phosphomutase | Glucose-1-phosphate <=> beta-D-Glucose 6-phosphate | cytosol | 5.4.2.2 | SGB_006__k141_12393_5 or SGB_006__k141_52449_5 | -
D-Ribose 1,5-phosphomutase | Ribose 1-phosphate <=> alpha-D-Ribose 5-phosphate | cytosol | 5.4.2.7 | SGB_006__k141_12393_5 or SGB_006__k141_27611_5 or SGB_006__k141_52449_5 | -

Genes: SGB_006__k141_2477_5, SGB_006__k141_48936_3, SGB_006__k141_12393_5, SGB_006__k141_52449_5, SGB_006__k141_27611_5